BL (cumbof/muODE): NAD phosphorylation and dephosphorylation
Organism: an organism or community that the file does not name
15 reactions and 8 genes.

1. ATP:NAD+ 2'-phosphotransferase, EC 2.7.1.23
   ATP + NAD => H+ + ADP + NADP  (cytosol)
   Genes: CP001095_1_1923

2. NADPH:NAD+ oxidoreductase (B-specific), EC 7.1.1.1
   NAD + NADPH <=> NADP + NADH  (cytosol)
   Genes: CP001095_1_1628 and CP001095_1_1630

3. NADP+ 2'-phosphohydrolase, EC 3.1.3.108
   H2O + NADP => Phosphate + NAD  (cytosol)
   Genes: CP001095_1_138 or CP001095_1_2173 or CP001095_1_2198 or CP001095_1_2224 or CP001095_1_714

4. Riboflavin-5-phosphate phosphohydrolase (acid optimum), EC 3.1.3.2, 3.1.3.1
   H2O + FMN => Phosphate + Riboflavin  (cytosol)
   Genes: CP001095_1_138 or CP001095_1_2173 or CP001095_1_2198 or CP001095_1_2224 or CP001095_1_714

5. Glycerone phosphate phosphohydrolase (alkaline optimum), EC 3.1.3.1
   H2O + Glycerone-phosphate => Phosphate + Glycerone  (cytosol)
   Genes: CP001095_1_138 or CP001095_1_2173 or CP001095_1_2198 or CP001095_1_2224 or CP001095_1_714

6. thiamin monophosphate phosphohydrolase, EC 3.1.3.1
   H2O + Thiamine phosphate => Phosphate + Thiamin  (cytosol)
   Genes: CP001095_1_138 or CP001095_1_2173 or CP001095_1_2198 or CP001095_1_2224 or CP001095_1_714

7. 4-Nitrophenyl phosphate phosphohydrolase, EC 3.1.3.1
   H2O + 4-Nitrophenyl phosphate => Phosphate + PNP  (cytosol)
   Genes: CP001095_1_138 or CP001095_1_2173 or CP001095_1_2198 or CP001095_1_2224 or CP001095_1_714

8. 2-Amino-4-hydroxy-6-(erythro-1,2,3-trihydroxypropyl) dihydropteridine triphosphate phosphohydrolase (alkaline optimum), EC 3.1.3.1
   3 H2O + 7,8-Dihydroneopterin 3'-triphosphate => 3 Phosphate + 2 H+ + Dihydroneopterin  (cytosol)
   Genes: CP001095_1_138 or CP001095_1_2173 or CP001095_1_2198 or CP001095_1_2224 or CP001095_1_714

9. NAD(P) transhydrogenase (periplasm), EC 7.1.1.1
   NADP [cytosol] + NADH [cytosol] + 2 H+ [extracellular space] => 2 H+ [cytosol] + NAD [cytosol] + NADPH [cytosol]
   Genes: CP001095_1_1628 and CP001095_1_1630

10. NAD kinase (GTP), EC 2.7.1.23
   NAD + GTP => H+ + NADP + GDP  (cytosol)
   Genes: CP001095_1_1923

11. NAD kinase (dATP), EC 2.7.1.23
   NAD + dATP => H+ + NADP + dADP  (cytosol)
   Genes: CP001095_1_1923

12. NAD kinase (dGTP), EC 2.7.1.23
   NAD + dGTP => H+ + NADP + dGDP  (cytosol)
   Genes: CP001095_1_1923

13. NAD kinase (dCTP), EC 2.7.1.23
   NAD + dCTP => H+ + NADP + dCDP  (cytosol)
   Genes: CP001095_1_1923

14. NAD kinase (dTTP), EC 2.7.1.23
   NAD + TTP => H+ + NADP + dTDP  (cytosol)
   Genes: CP001095_1_1923

15. alkaline phosphatase, EC 3.1.3.1
   H2O + ethylphosphate => Phosphate + Ethanol  (cytosol)
   Genes: CP001095_1_138 or CP001095_1_2173 or CP001095_1_2198 or CP001095_1_2224 or CP001095_1_714

Genes: CP001095_1_1923, CP001095_1_1628, CP001095_1_1630, CP001095_1_138, CP001095_1_2173, CP001095_1_2198, CP001095_1_2224, CP001095_1_714